A KEGG organism pathway
Organism: Paenibacillus elgii (Prokaryotes > Bacteria > Bacilli > Paenibacillus)
Genes are placed on KEGG's reference pathway by orthology. The organism may not use every step.
Only part of this genome's gene assignments is listed here.

[Reaction sequence 1 (genes listed for only part of it)]
1) D-Fructose 6-phosphate => D-Glucosamine 6-phosphate. Reaction R00768.
2) D-Glucosamine 6-phosphate => alpha-D-Glucosamine 1-phosphate. alpha-D-Glucosamine 1-phosphate <=> D-Glucosamine 6-phosphate (R02060, EC 5.4.2.10). Catalysed by phosphoglucosamine mutase: glmM (ACJ7K1_34605).
3) alpha-D-Glucosamine 1-phosphate => N-Acetyl-alpha-D-glucosamine 1-phosphate. Acetyl-CoA + alpha-D-Glucosamine 1-phosphate <=> CoA + N-Acetyl-alpha-D-glucosamine 1-phosphate (R05332, EC 2.3.1.157). Catalysed by bifunctional UDP-N-acetylglucosamine pyrophosphorylase / glucosamine-1-phosphate N-acetyltransferase: glmU (ACJ7K1_33885).
4) N-Acetyl-alpha-D-glucosamine 1-phosphate => UDP-N-acetyl-alpha-D-glucosamine. UTP + N-Acetyl-alpha-D-glucosamine 1-phosphate <=> Diphosphate + UDP-N-acetyl-alpha-D-glucosamine (R00416, EC 2.7.7.23). Catalysed by bifunctional UDP-N-acetylglucosamine pyrophosphorylase / glucosamine-1-phosphate N-acetyltransferase: glmU.
5) UDP-N-acetyl-alpha-D-glucosamine => UDP-N-acetyl-3-(1-carboxyvinyl)-D-glucosamine. Phosphoenolpyruvate + UDP-N-acetyl-alpha-D-glucosamine <=> UDP-N-acetyl-3-(1-carboxyvinyl)-D-glucosamine + Orthophosphate (R00660, EC 2.5.1.7). Catalysed by UDP-N-acetylglucosamine 1-carboxyvinyltransferase: murA (ACJ7K1_33270).
6) UDP-N-acetyl-3-(1-carboxyvinyl)-D-glucosamine => UDP-N-acetylmuramate. UDP-N-acetylmuramate + NAD+ <=> UDP-N-acetyl-3-(1-carboxyvinyl)-D-glucosamine + NADH + H+ (R03191, EC 1.3.1.98). Catalysed by UDP-N-acetylmuramate dehydrogenase: murB (ACJ7K1_20365). Alternatively: UDP-N-acetylmuramate + NADP+ <=> UDP-N-acetyl-3-(1-carboxyvinyl)-D-glucosamine + NADPH + H+ (R03192, EC 1.3.1.98). Catalysed by UDP-N-acetylmuramate dehydrogenase: murB.

[Reaction sequence 2 (genes listed for only part of it)]
1) alpha-D-Glucose => alpha-D-Glucose 6-phosphate. ATP + alpha-D-Glucose <=> ADP + alpha-D-Glucose 6-phosphate (R01786, EC 2.7.1.2). Catalysed by glucokinase: ACJ7K1_09160, ACJ7K1_30225.
2) alpha-D-Glucose 6-phosphate => D-Glucose 1-phosphate. Reaction R00959.
3) D-Glucose 1-phosphate => UDP-glucose. UTP + D-Glucose 1-phosphate <=> Diphosphate + UDP-glucose (R00289, EC 2.7.7.9). Catalysed by UTP--glucose-1-phosphate uridylyltransferase: galU (ACJ7K1_01865), galU (ACJ7K1_06580), galU (ACJ7K1_19410), galU (ACJ7K1_28570).

[Reaction sequence 3 (genes listed for only part of it)]
1) D-Glucose 1-phosphate => dTDP-glucose. Reaction R02328.
2) dTDP-glucose => dTDP-4-oxo-6-deoxy-D-glucose. dTDP-glucose <=> dTDP-4-oxo-6-deoxy-D-glucose + H2O (R06513, EC 4.2.1.46). Catalysed by dTDP-glucose 4,6-dehydratase: rfbB (ACJ7K1_23340), rfbB (ACJ7K1_27570).
3) dTDP-4-oxo-6-deoxy-D-glucose <=> dTDP-4-dehydro-beta-L-rhamnose (R06514, EC 5.1.3.13). Catalysed by dTDP-4-dehydrorhamnose 3,5-epimerase: ACJ7K1_23330.
4) dTDP-4-dehydro-beta-L-rhamnose => dTDP-L-rhamnose. Reaction R02777.

[Further reactions]
* UDP-2-acetamido-2,6-dideoxy-beta-L-talose <=> UDP-N-acetyl-beta-L-fucosamine (R10676, EC 5.1.3.28). Catalysed by UDP-N-acetyl-L-fucosamine synthase: wecB (ACJ7K1_28525).
* alpha-D-Galactose => alpha-D-Galactose 1-phosphate. ATP + alpha-D-Galactose <=> ADP + alpha-D-Galactose 1-phosphate (R01092, EC 2.7.1.6). Catalysed by galactokinase: ACJ7K1_30670.
* UDP-glucuronate <=> UDP-D-galacturonate (R01385, EC 5.1.3.6). Catalysed by UDP-glucuronate 4-epimerase: ACJ7K1_01845.
* UDP-N-acetyl-alpha-D-glucosamine <=> UDP-N-acetyl-D-mannosamine (R00420, EC 5.1.3.14). Catalysed by UDP-N-acetylglucosamine 2-epimerase (non-hydrolysing): wecB (ACJ7K1_33150).
* UDP-glucose <=> UDP-alpha-D-galactose (R00291, EC 5.1.3.2). Catalysed by UDP-glucose 4-epimerase: galE (ACJ7K1_30665).
* D-Glucose 1-phosphate => ADP-glucose. ATP + D-Glucose 1-phosphate <=> Diphosphate + ADP-glucose (R00948, EC 2.7.7.27). Catalysed by glucose-1-phosphate adenylyltransferase: ACJ7K1_12915.
* D-Fructose => D-Fructose 6-phosphate. ATP + D-Fructose <=> ADP + D-Fructose 6-phosphate (R00760, EC 2.7.1.4). Catalysed by fructokinase: ACJ7K1_21110.

The pathway described above: Biosynthesis of nucleotide sugars - Paenibacillus elgii
KEGG pathway pelg01250
Class: Pathway map

[Modules complete in this genome]
* UDP-Glc biosynthesis, Glc => UDP-Glc (M00549)
* UDP-Gal biosynthesis, Gal => UDP-Gal (M00554)
* dTDP-L-Rha biosynthesis, Glc-1P => dTDP-L-Rha (M00793)
* UDP-GlcNAc biosynthesis, prokaryotes, Fru-6P => UDP-GlcNAc (M00909)
* UDP-MurNAc biosynthesis, Fru-6P => UDP-MurNAc (M00995)
* UDP-GlcA/GalA biosynthesis, UDP-Glc => UDP-GlcA => UDP-GalA (M00999)
